Folate biosynthesis - Helicobacter pylori Lithuania75
KEGG pathway hph00790
Organism: Helicobacter pylori Lithuania75 (Prokaryotes > Bacteria > Campylobacterota > Helicobacter)
Projected from a reference pathway through KEGG orthologs, so not all of it need apply to this organism.
Class: Metabolism > Metabolism of cofactors and vitamins

PreQ1 biosynthesis, GTP => 7-Aminomethyl-7-deazaguanine (module M00988, complete in this genome)
1) GTP => Formamidopyrimidine nucleoside triphosphate. GTP + H2O <=> Formamidopyrimidine nucleoside triphosphate (R00428, EC 3.5.4.16). Catalysed by GTP cyclohydrolase IA: folE (HPLT_04715); GTP cyclohydrolase I: HPLT_04885.
2) Formamidopyrimidine nucleoside triphosphate => 2,5-Diaminopyrimidine nucleoside triphosphate. Formamidopyrimidine nucleoside triphosphate + H2O <=> 2,5-Diaminopyrimidine nucleoside triphosphate + Formate (R05046, EC 3.5.4.16). Catalysed by GTP cyclohydrolase IA: folE; GTP cyclohydrolase I: HPLT_04885.
3) 2,5-Diaminopyrimidine nucleoside triphosphate <=> 2,5-Diamino-6-(5'-triphosphoryl-3',4'-trihydroxy-2'-oxopentyl)-amino-4-oxopyrimidine (R05048, EC 3.5.4.16). Catalysed by GTP cyclohydrolase IA: folE; GTP cyclohydrolase I: HPLT_04885.
4) 2,5-Diamino-6-(5'-triphosphoryl-3',4'-trihydroxy-2'-oxopentyl)-amino-4-oxopyrimidine => 7,8-Dihydroneopterin 3'-triphosphate. 7,8-Dihydroneopterin 3'-triphosphate + H2O <=> 2,5-Diamino-6-(5'-triphosphoryl-3',4'-trihydroxy-2'-oxopentyl)-amino-4-oxopyrimidine (R04639, EC 3.5.4.16). Catalysed by GTP cyclohydrolase IA: folE; GTP cyclohydrolase I: HPLT_04885.
5) 7,8-Dihydroneopterin 3'-triphosphate => 6-Carboxy-5,6,7,8-tetrahydropterin. 7,8-Dihydroneopterin 3'-triphosphate + H2O <=> 6-Carboxy-5,6,7,8-tetrahydropterin + Acetaldehyde + Triphosphate (R09959, EC 4.1.2.50). Catalysed by 6-pyruvoyltetrahydropterin/6-carboxytetrahydropterin synthase: HPLT_04735.
6) 6-Carboxy-5,6,7,8-tetrahydropterin => 7-Carboxy-7-carbaguanine. 6-Carboxy-5,6,7,8-tetrahydropterin <=> 7-Carboxy-7-carbaguanine + Ammonia (R10002, EC 4.3.99.3). Catalysed by 7-carboxy-7-deazaguanine synthase: HPLT_04740.
7) 7-Carboxy-7-carbaguanine => 7-Cyano-7-carbaguanine. 2 ATP + Ammonia + 7-Carboxy-7-carbaguanine <=> 2 AMP + 2 Diphosphate + 7-Cyano-7-carbaguanine (R09978, EC 6.3.4.20). Catalysed by 7-cyano-7-deazaguanine synthase: HPLT_03185.
8) 7-Cyano-7-carbaguanine => 7-Aminomethyl-7-carbaguanine. 7-Aminomethyl-7-carbaguanine + 2 NADP+ <=> 7-Cyano-7-carbaguanine + 2 NADPH + 2 H+ (R07605, EC 1.7.1.13). Catalysed by 7-cyano-7-deazaguanine reductase: HPLT_06990.

Molybdenum cofactor biosynthesis, GTP => molybdenum cofactor (module M00880, complete in this genome)
1) GTP => (8S)-3',8-Cyclo-7,8-dihydroguanosine 5'-triphosphate. GTP + S-Adenosyl-L-methionine + Reduced acceptor <=> (8S)-3',8-Cyclo-7,8-dihydroguanosine 5'-triphosphate + 5'-Deoxyadenosine + L-Methionine + Acceptor (R09394, EC 4.1.99.22). Catalysed by GTP 3',8-cyclase: moaA (HPLT_03870).
2) (8S)-3',8-Cyclo-7,8-dihydroguanosine 5'-triphosphate => Precursor Z. (8S)-3',8-Cyclo-7,8-dihydroguanosine 5'-triphosphate + H2O <=> Precursor Z + Diphosphate (R11372, EC 4.6.1.17). Catalysed by cyclic pyranopterin monophosphate synthase: moaC (HPLT_04030).
3) Precursor Z => Molybdopterin. Precursor Z + 2 Thiocarboxy-[sulfur-carrier protein] <=> Molybdopterin + 2 Sulfur-carrier protein (R09395, EC 2.8.1.12). Catalysed by molybdopterin synthase catalytic subunit: HPLT_04040.
4) Molybdopterin => Adenylated molybdopterin. ATP + Molybdopterin <=> Diphosphate + Adenylated molybdopterin (R09726, EC 2.7.7.75). Catalysed by molybdopterin adenylyltransferase: mogA (HPLT_04035).
5) Adenylated molybdopterin => Molybdoenzyme molybdenum cofactor. Adenylated molybdopterin + Molybdate <=> Molybdoenzyme molybdenum cofactor + AMP + H2O (R09735, EC 2.10.1.1). Catalysed by molybdopterin molybdotransferase: HPLT_00900.

Tetrahydrofolate biosynthesis, GTP => THF (module M00126, partly present)
1) GTP => Formamidopyrimidine nucleoside triphosphate. Reaction R00428 (folE, HPLT_04885), as in step 1 of module M00988.
2) Formamidopyrimidine nucleoside triphosphate => 2,5-Diaminopyrimidine nucleoside triphosphate. Reaction R05046 (folE, HPLT_04885), as in step 2 of module M00988.
3) 2,5-Diaminopyrimidine nucleoside triphosphate => 2,5-Diamino-6-(5'-triphosphoryl-3',4'-trihydroxy-2'-oxopentyl)-amino-4-oxopyrimidine. Reaction R05048 (folE, HPLT_04885), as in step 3 of module M00988.
4) 2,5-Diamino-6-(5'-triphosphoryl-3',4'-trihydroxy-2'-oxopentyl)-amino-4-oxopyrimidine => 7,8-Dihydroneopterin 3'-triphosphate. Reaction R04639 (folE, HPLT_04885), as in step 4 of module M00988.
5) 7,8-Dihydroneopterin 3'-triphosphate => Dihydroneopterin phosphate. Reaction R04638. No gene is listed for this step.
6) Dihydroneopterin phosphate => 7,8-Dihydroneopterin. Reaction R04621. No gene is listed for this step.
7) 7,8-Dihydroneopterin => 6-(Hydroxymethyl)-7,8-dihydropterin. 7,8-Dihydroneopterin <=> Glycolaldehyde + 6-(Hydroxymethyl)-7,8-dihydropterin (R03504, EC 4.1.2.25). Catalysed by 7,8-dihydroneopterin aldolase/epimerase/oxygenase: HPLT_07525.
8) 6-(Hydroxymethyl)-7,8-dihydropterin => 6-Hydroxymethyl-7,8-dihydropterin diphosphate. ATP + 6-(Hydroxymethyl)-7,8-dihydropterin <=> AMP + 6-Hydroxymethyl-7,8-dihydropterin diphosphate (R03503, EC 2.7.6.3). Catalysed by 2-amino-4-hydroxy-6-hydroxymethyldihydropteridine diphosphokinase: HPLT_02120.
9) From the product of step 7: 6-(Hydroxymethyl)-7,8-dihydropterin => Dihydropteroate. 6-(Hydroxymethyl)-7,8-dihydropterin + 4-Aminobenzoate <=> Dihydropteroate + H2O (R03066, EC 2.5.1.15). Catalysed by dihydropteroate synthase: HPLT_06165.
10) From the product of step 8: 6-Hydroxymethyl-7,8-dihydropterin diphosphate => Dihydropteroate. 6-Hydroxymethyl-7,8-dihydropterin diphosphate + 4-Aminobenzoate <=> Diphosphate + Dihydropteroate (R03067, EC 2.5.1.15). Catalysed by dihydropteroate synthase: HPLT_06165.
11) Dihydropteroate => Dihydrofolate. ATP + Dihydropteroate + L-Glutamate <=> ADP + Orthophosphate + Dihydrofolate (R02237, EC 6.3.2.12, 6.3.2.17). Catalysed by dihydrofolate synthase / folylpolyglutamate synthase: HPLT_07975.
12) Dihydrofolate <=> Tetrahydrofolate. Reaction R00936 or R00939. No gene is listed for this step.

Further reactions
  GTP => 2,5-Diamino-6-(5-phospho-D-ribosylamino)pyrimidin-4(3H)-one. GTP + 4 H2O <=> Formate + 2,5-Diamino-6-(5-phospho-D-ribosylamino)pyrimidin-4(3H)-one + 2 Orthophosphate (R00425, EC 3.5.4.25). Catalysed by GTP cyclohydrolase II: ribA (HPLT_04050); 3,4-dihydroxy 2-butanone 4-phosphate synthase / GTP cyclohydrolase II: HPLT_04060.
  7,8-Dihydroneopterin 3'-triphosphate => 6-Pyruvoyltetrahydropterin. 7,8-Dihydroneopterin 3'-triphosphate <=> 6-Pyruvoyltetrahydropterin + Triphosphate (R04286, EC 4.2.3.12). Catalysed by 6-pyruvoyltetrahydropterin/6-carboxytetrahydropterin synthase: HPLT_04735.
  7,8-Dihydroneopterin => 7,8-Dihydroxanthopterin. 7,8-Dihydroneopterin + Oxygen <=> 7,8-Dihydroxanthopterin + Formate + Glycolaldehyde (R11037, EC 1.13.11.81). Catalysed by 7,8-dihydroneopterin aldolase/epimerase/oxygenase: HPLT_07525.
  7,8-Dihydroneopterin <=> 7,8-Dihydromonapterin (R11073, EC 5.1.99.8). Catalysed by 7,8-dihydroneopterin aldolase/epimerase/oxygenase: HPLT_07525.
  Tetrahydrofolate <=> THF-L-glutamate. ATP + Tetrahydrofolate + L-Glutamate <=> ADP + Orthophosphate + THF-L-glutamate (R00942, EC 6.3.2.17). Catalysed by dihydrofolate synthase / folylpolyglutamate synthase: HPLT_07975.
  Molybdoenzyme molybdenum cofactor => Guanylyl molybdenum cofactor. Molybdoenzyme molybdenum cofactor + GTP <=> Guanylyl molybdenum cofactor + Diphosphate (R11581, EC 2.7.7.77). Catalysed by molybdenum cofactor guanylyltransferase: HPLT_03875.
  Chorismate => 4-Amino-4-deoxychorismate. Chorismate + L-Glutamine <=> 4-Amino-4-deoxychorismate + L-Glutamate (R01716, EC 2.6.1.85). Catalysed by para-aminobenzoate synthetase / 4-amino-4-deoxychorismate lyase: HPLT_01510.
  4-Amino-4-deoxychorismate => 4-Aminobenzoate. 4-Amino-4-deoxychorismate <=> 4-Aminobenzoate + Pyruvate (R05553, EC 4.1.3.38). Catalysed by para-aminobenzoate synthetase / 4-amino-4-deoxychorismate lyase: HPLT_01510.
  THF-polyglutamate <=> THF-polyglutamate. ATP + THF-polyglutamate(n) + L-Glutamate <=> ADP + Orthophosphate + THF-polyglutamate(n+1) (R04241, EC 6.3.2.17). Catalysed by dihydrofolate synthase / folylpolyglutamate synthase: HPLT_07975.

Modules complete in this genome
  Molybdenum cofactor biosynthesis, GTP => molybdenum cofactor (M00880)
  PreQ1 biosynthesis, GTP => 7-Aminomethyl-7-deazaguanine (M00988)
